One subsystem of 699035.5 (emmamglass/PATHGENN), a genome-scale metabolic model of Clostridioides difficile M120: 8 reactions and 27 genes.
The model file names no subsystems; reactions are grouped by the subsystem or pathway that their identifiers have in BiGG, VMH, KEGG or MetaCyc, so a group may be only a fragment of its pathway.
Identifiers like cace:CACET_c13400 are KEGG genes, often of other species, which seem to stand in for this genome's matching genes.

reaction | equation | compartment | EC | gene rule | PMID
ATP:selenate adenylyltransferase | Selenate + ATP ⇌ PPi + Adenylylselenate | cytosol | 2.7.7.4 | cace:CACET_c13400 or siw:GH266_22410 or ebi:EbC_35320 or azz:DEW08_13305 or age:AA314_06455 or dvn:HQ394_03370 or bja:bll1475 or rpd:RPD_1153 | -
Hydrogen selenide:NADP+ oxidoreductase | Selenite + 3 NADPH + 4 H+ ⇌ 3 H2O + 3 NADP + Selenide | cytosol | 1.8.1.-, 1.8.1.9 | mkr:MKOR_10210 or psor:RSJ16_02515 or cdf:CD630_21170 or chy:CHY_0560 or pdc:CDIF630_01876 or cdf:CD630_23560 or mcht:MCHIJ_41150 | -
Selenide,Water Dikinase | H2O + ATP + Selenide ⇌ Phosphate + AMP + H+ + Selenophosphate | cytosol | 2.7.9.3 | cdf:CD630_24960 | -
Selenocysteine synthase | Selenophosphate + L-Seryl-tRNA(Sec) ⇌ L-Selenocysteinyl-tRNA(Sec) + Phosphate + 2 H+ | cytosol | 2.9.1.1 | cdf:CD630_24950 or cdf:CD630_36420 | -
methaneselenol:NADP+ oxidoreductase | Methylselenic acid + 2 NADPH + 3 H+ ⇌ Methaneselenol + 2 H2O + 2 NADP | cytosol | 1.8.1.9 | mkr:MKOR_10210 or psor:RSJ16_02515 or cdf:CD630_21170 or chy:CHY_0560 or pdc:CDIF630_01876 or cdf:CD630_23560 or mcht:MCHIJ_41150 | -
Selenomethionine methanethiol-lyase (deaminating) | Selenomethionine + H2O ⇌ Methaneselenol + NH3 + 2-Oxobutyrate | cytosol | 4.4.1.1, 4.4.1.11 | cbi:CLJ_B0032 or cdf:CD630_35770 | -
Selenocystathionine L-homocysteine-lyase (deaminating) | Selenocystathionine + H2O ⇌ NH3 + Pyruvate + Selenohomocysteine | cytosol | 4.4.1.8 | fpe:Ferpe_0257 or cdf:CD630_24840 or cdf:CD630_34410 or cdc:CD196_2575 or cdf:CD630_26960 | -
5-methyltetrahydropteroyltri-L-glutamate:L-selenohomocysteine Se-methyltransferase | 5-Methyltetrahydropteroyltri-L-glutamate + Selenohomocysteine ⇌ Tetrahydropteroyltri-L-glutamate + Selenomethionine | cytosol | 2.1.1.13, 2.1.1.14 | eel:EUBELI_01383 or cdf:CD630_35960 | -

Subsystem: Selenocompound metabolism